v4.1.2 (Halion1/dFBA-Y.lipo): Sulfur metabolism
Organism: Yarrowia lipolytica
16 reactions and 35 genes.

reaction | equation | compartment | EC | gene rule | PMID
y000812: O-acetylhomoserine (thiol)-lyase | methanethiol + O-acetyl-L-homoserine -> acetate + H+ + L-methionine | cytoplasm | 2.5.1.47, 2.5.1.49 | YALI0D25168g | 15042590
y001025: sulfate adenylyltransferase | ATP + H+ + sulphate -> 5'-adenylyl sulfate + diphosphate | cytoplasm | 2.7.7.4 | YALI0B08184g | 197388
y000154: adenylyl-sulfate kinase | 5'-adenylyl sulfate + ATP -> 3'-phospho-5'-adenylyl sulfate + ADP + H+ | cytoplasm | 2.7.1.25 | YALI0E00418g | 1654509
y000883: phosphoadenylyl-sulfate reductase (thioredoxin) | 3'-phospho-5'-adenylyl sulfate + TRX1 -> adenosine 3',5'-bismonophosphate + 2 H+ + sulphite + TRX1 disulphide | cytoplasm | 1.8.4.8 | YALI0E31647g and YALI0B08140g | 2203779
y000032: 3',5'-bisphosphate nucleotidase | adenosine 3',5'-bismonophosphate + H2O -> AMP + phosphate | cytoplasm | 3.1.3.7 | YALI0F27665g | 7809627
y001027: sulfite reductase (NADPH2) | 5 H+ + 3 NADPH + sulphite -> 3 H2O + hydrogen sulfide + 3 NADP(+) | cytoplasm | 1.8.1.2 | YALI0E16368g and YALI0D11176g | -
y000312: cysteine synthase | hydrogen sulfide + O-acetyl-L-serine -> acetate + H+ + L-cysteine | cytoplasm | 2.5.1.47, 2.5.1.49 | YALI0D25168g | 21623372, 7765825
y000311: cystathionine gamma-synthase | L-cysteine + O-acetyl-L-homoserine -> acetate + H+ + L-cystathionine | cytoplasm | 2.5.1.48 | YALI0D17402g | 10821189
y000813: O-acetylhomoserine (thiol)-lyase | hydrogen sulfide + O-acetyl-L-homoserine -> acetate + H+ + L-homocysteine | cytoplasm | 2.5.1.47, 2.5.1.49 | YALI0D25168g | 15042590
y300064: 3'-Phospho-5'-adenylyl sulfate 3'-phosphohydrolase | 3'-phospho-5'-adenylyl sulfate + H2O -> 5'-adenylyl sulfate + phosphate | cytoplasm | 3.1.3.7 | YALI0F27665g | -
y000001: (R)-lactate:ferricytochrome-c 2-oxidoreductase | (R)-lactate [cytoplasm] + 2 ferricytochrome c [mitochondrion] -> 2 ferrocytochrome c [mitochondrion] + pyruvate [cytoplasm] | several | 1.1.2.4, 1.1.99.- | (YALI0C06446g and YALI0D09273g) or (YALI0E03212g and YALI0D09273g) | -
y000437: ferrocytochrome-c:hydrogen-peroxide oxidoreductase | 2 ferrocytochrome c + hydrogen peroxide -> 2 ferricytochrome c + 2 H2O | mitochondrion | 1.11.1.5 | YALI0D09273g and YALI0F20504g | -
y000002: (R)-lactate:ferricytochrome-c 2-oxidoreductase | (R)-lactate + 2 ferricytochrome c -> 2 ferrocytochrome c + pyruvate | mitochondrion | 1.1.2.4, 1.1.99.- | (YALI0C06446g and YALI0D09273g) or (YALI0E03212g and YALI0D09273g) | -
y000438: ferrocytochrome-c:oxygen oxidoreductase | ferrocytochrome c [mitochondrion] + 1.266 H+ [mitochondrion] + 0.25 oxygen [mitochondrion] -> ferricytochrome c [mitochondrion] + 0.633 H+ [cytoplasm] + 0.5 H2O [mitochondrion] | several | 1.9.3.1 | YALI0D18568g and NP_075438 and NP_075434 and YALI0F04114g and YALI0E19723g and YALI0F03201g and YALI0E10144g and YALI0E16709g and YALI0F04103g and YALI0E12628g and YALI0D09273g and YALI0F03567g | 21964735
y000004: (S)-lactate:ferricytochrome-c 2-oxidoreductase | (S)-lactate [cytoplasm] + 2 ferricytochrome c [mitochondrion] -> 2 ferrocytochrome c [mitochondrion] + pyruvate [cytoplasm] | several | 1.1.2.3 | YALI0E21307g and YALI0D09273g | -
y000439: ubiquinol:ferricytochrome c reductase | 2 ferricytochrome c [mitochondrion] + 1.266 H+ [mitochondrion] + ubiquinol-6 [mitochondrion] -> 2 ferrocytochrome c [mitochondrion] + 2.532 H+ [cytoplasm] + ubiquinone-6 [mitochondrion] | several | 1.10.2.2 | NP_075443 and YALI0A14806g and YALI0E34037g and YALI0A02915g and YALI0F24673g and YALI0B01540g and YALI0C12210g and YALI0F01771g and YALI0A17468g and YALI0F08613g and YALI0D09273g | -